Pathway: Biosynthesis of cofactors - Streptococcus suis TL13 (serotype 16)
KEGG pathway ssut01240
Organism: Streptococcus suis TL13 (serotype 16) (Prokaryotes > Bacteria > Bacilli > Streptococcus)
Genes are placed on KEGG's reference pathway by orthology. The organism may not use every step.
Class: Pathway map

[Pyrimidine ribonucleotide biosynthesis, UMP => UDP/UTP,CDP/CTP (module M00052, complete in this genome)]
(1) UMP <=> UDP. ATP + UMP <=> ADP + UDP (R00158, EC 2.7.4.22). Catalysed by uridylate kinase: pyrH (TL13_0670).
(2) UDP <=> UTP. ATP + UDP <=> ADP + UTP (R00156, EC 2.7.4.6). Catalysed by nucleoside-diphosphate kinase: ndk (TL13_0977).
(3) UTP => CTP. ATP + UTP + Ammonia <=> ADP + Orthophosphate + CTP (R00571, EC 6.3.4.2). Catalysed by CTP synthase: pyrG (TL13_0371). Alternatively: ATP + UTP + L-Glutamine + H2O <=> ADP + Orthophosphate + CTP + L-Glutamate (R00573, EC 6.3.4.2). Catalysed by CTP synthase: pyrG.
(4) CTP <=> CDP. ATP + CDP <=> ADP + CTP (R00570, EC 2.7.4.6). Catalysed by nucleoside-diphosphate kinase: ndk.

[Coenzyme A biosynthesis, pantothenate => CoA (module M00120, complete in this genome)]
(1) Pantothenate => D-4'-Phosphopantothenate. ATP + Pantothenate <=> ADP + D-4'-Phosphopantothenate (R03018, EC 2.7.1.33). Catalysed by type I pantothenate kinase: coaA (TL13_0860).
(2) D-4'-Phosphopantothenate => (R)-4'-Phosphopantothenoyl-L-cysteine. CTP + D-4'-Phosphopantothenate + L-Cysteine <=> CMP + Diphosphate + (R)-4'-Phosphopantothenoyl-L-cysteine (R04231, EC 6.3.2.5). Catalysed by phosphopantothenate---cysteine ligase (CTP): dpfB (TL13_1093).
(3) (R)-4'-Phosphopantothenoyl-L-cysteine => Pantetheine 4'-phosphate. (R)-4'-Phosphopantothenoyl-L-cysteine <=> Pantetheine 4'-phosphate + CO2 (R03269, EC 4.1.1.36). Catalysed by phosphopantothenoylcysteine decarboxylase: coaC (TL13_1094).
(4) Pantetheine 4'-phosphate => Dephospho-CoA. ATP + Pantetheine 4'-phosphate <=> Diphosphate + Dephospho-CoA (R03035, EC 2.7.7.3). Catalysed by pantetheine-phosphate adenylyltransferase: TL13_1484, TL13_1777.
(5) Dephospho-CoA => CoA. ATP + Dephospho-CoA <=> ADP + CoA (R00130, EC 2.7.1.24). Catalysed by dephospho-CoA kinase: coaA (TL13_0582).

[Adenine ribonucleotide biosynthesis, IMP => ADP,ATP (module M00049, complete in this genome)]
(1) IMP => N6-(1,2-Dicarboxyethyl)-AMP. GTP + IMP + L-Aspartate <=> GDP + Orthophosphate + N6-(1,2-Dicarboxyethyl)-AMP (R01135, EC 6.3.4.4). Catalysed by adenylosuccinate synthase: purA (TL13_1772).
(2) N6-(1,2-Dicarboxyethyl)-AMP => AMP. N6-(1,2-Dicarboxyethyl)-AMP <=> Fumarate + AMP (R01083, EC 4.3.2.2). Catalysed by adenylosuccinate lyase: purB (TL13_0056).
(3) AMP => ADP. ATP + AMP <=> 2 ADP (R00127, EC 2.7.4.3). Catalysed by adenylate kinase: TL13_0106.
(4) ADP => ATP. ATP + NDP <=> ADP + Nucleoside triphosphate (R00331, EC 2.7.4.6). Catalysed by nucleoside-diphosphate kinase: ndk.

[C1-unit interconversion, prokaryotes (module M00140, complete in this genome)]
(1) Tetrahydrofolate => 5,10-Methylenetetrahydrofolate. 5,10-Methylenetetrahydrofolate + Glycine + H2O <=> Tetrahydrofolate + L-Serine (R00945, EC 2.1.2.1). Catalysed by glycine hydroxymethyltransferase: glyA (TL13_0968).
(2) 5,10-Methylenetetrahydrofolate <=> 5,10-Methenyltetrahydrofolate. 5,10-Methylenetetrahydrofolate + NADP+ <=> 5,10-Methenyltetrahydrofolate + NADPH (R01220, EC 1.5.1.5). Catalysed by methylenetetrahydrofolate dehydrogenase (NADP+) / methenyltetrahydrofolate cyclohydrolase: TL13_0521.
(3) 5,10-Methenyltetrahydrofolate <=> 10-Formyltetrahydrofolate. 5,10-Methenyltetrahydrofolate + H2O <=> 10-Formyltetrahydrofolate + H+ (R01655, EC 3.5.4.9). Catalysed by methylenetetrahydrofolate dehydrogenase (NADP+) / methenyltetrahydrofolate cyclohydrolase: TL13_0521.
(4) 10-Formyltetrahydrofolate => Tetrahydrofolate. Tetrahydrofolate + Formate + ATP <=> ADP + Orthophosphate + 10-Formyltetrahydrofolate (R00943, EC 6.3.4.3). Catalysed by formate--tetrahydrofolate ligase: fhs (TL13_1092).

[De novo pyrimidine biosynthesis, glutamine (+ PRPP) => UMP (module M00051, partly present)]
(1) L-Glutamine => Carbamoyl phosphate. 2 ATP + L-Glutamine + HCO3- + H2O <=> 2 ADP + Orthophosphate + L-Glutamate + Carbamoyl phosphate (R00575, EC 6.3.5.5). Catalysed by carbamoyl-phosphate synthase large subunit: carB (TL13_1021); carbamoyl-phosphate synthase small subunit: carA (TL13_1022).
(2) Carbamoyl phosphate => N-Carbamoyl-L-aspartate. Carbamoyl phosphate + L-Aspartate <=> Orthophosphate + N-Carbamoyl-L-aspartate (R01397, EC 2.1.3.2). Catalysed by aspartate carbamoyltransferase catalytic subunit: pyrB (TL13_1023).
(3) N-Carbamoyl-L-aspartate => (S)-Dihydroorotate. (S)-Dihydroorotate + H2O <=> N-Carbamoyl-L-aspartate (R01993, EC 3.5.2.3). Catalysed by dihydroorotase: pyrC (TL13_0920).
(4) (S)-Dihydroorotate => Orotate. (S)-Dihydroorotate + Fumarate <=> Orotate + Succinate (R01867, EC 1.3.98.1). Catalysed by dihydroorotate dehydrogenase (fumarate): pyrD (TL13_0279). Alternatively: (S)-Dihydroorotate + NAD+ <=> Orotate + H+ + NADH (R01869, EC 1.3.1.14). Catalysed by dihydroorotate dehydrogenase electron transfer subunit: pyrK (TL13_0913); dihydroorotate dehydrogenase (NAD+) catalytic subunit: pyrD (TL13_0914).
(5) Orotate + 5-Phospho-alpha-D-ribose 1-diphosphate => Orotidine 5'-phosphate. Orotidine 5'-phosphate + Diphosphate <=> Orotate + 5-Phospho-alpha-D-ribose 1-diphosphate (R01870, EC 2.4.2.10). Catalysed by orotate phosphoribosyltransferase: pyrE (TL13_0917).
(6) Orotidine 5'-phosphate => UMP. Orotidine 5'-phosphate <=> UMP + CO2 (R00965, EC 4.1.1.23). Catalysed by orotidine-5'-phosphate decarboxylase: pyrF (TL13_0915).

[Pimeloyl-ACP biosynthesis, BioC-BioH pathway, malonyl-ACP => pimeloyl-ACP (module M00572, partly present)]
(1) Malonyl-[acyl-carrier protein] => Malonyl-[acp] methyl ester. Reaction R09543. No gene is listed for this step.
(2) Malonyl-[acp] methyl ester => 3-Ketoglutaryl-[acp] methyl ester. Malonyl-[acp] methyl ester + Malonyl-[acyl-carrier protein] <=> 3-Ketoglutaryl-[acp] methyl ester + CO2 + Acyl-carrier protein (R10115, EC 2.3.1.179). Catalysed by 3-oxoacyl-[acyl-carrier-protein] synthase II: fabF (TL13_1592).
(3) 3-Ketoglutaryl-[acp] methyl ester => 3-Hydroxyglutaryl-[acp] methyl ester. 3-Ketoglutaryl-[acp] methyl ester + NADPH + H+ <=> 3-Hydroxyglutaryl-[acp] methyl ester + NADP+ (R10116, EC 1.1.1.100). Catalysed by 3-oxoacyl-[acyl-carrier protein] reductase: fabG (TL13_1391), fabG (TL13_1593).
(4) 3-Hydroxyglutaryl-[acp] methyl ester => Enoylglutaryl-[acp] methyl ester. 3-Hydroxyglutaryl-[acp] methyl ester <=> Enoylglutaryl-[acp] methyl ester + H2O (R10117, EC 4.2.1.59). Catalysed by 3-hydroxyacyl-[acyl-carrier-protein] dehydratase: fabZ (TL13_1590).
(5) Enoylglutaryl-[acp] methyl ester => Glutaryl-[acp] methyl ester. Reaction R10118. No gene is listed for this step.
(6) Glutaryl-[acp] methyl ester => 3-Ketopimeloyl-[acp] methyl ester. Glutaryl-[acp] methyl ester + Malonyl-[acyl-carrier protein] <=> 3-Ketopimeloyl-[acp] methyl ester + CO2 + Acyl-carrier protein (R10119, EC 2.3.1.179). Catalysed by 3-oxoacyl-[acyl-carrier-protein] synthase II: fabF.
(7) 3-Ketopimeloyl-[acp] methyl ester => 3-Hydroxypimeloyl-[acp] methyl ester. 3-Ketopimeloyl-[acp] methyl ester + NADPH + H+ <=> 3-Hydroxypimeloyl-[acp] methyl ester + NADP+ (R10120, EC 1.1.1.100). Catalysed by 3-oxoacyl-[acyl-carrier protein] reductase: fabG.
(8) 3-Hydroxypimeloyl-[acp] methyl ester => Enoylpimeloyl-[acp] methyl ester. 3-Hydroxypimeloyl-[acp] methyl ester <=> Enoylpimeloyl-[acp] methyl ester + H2O (R10121, EC 4.2.1.59). Catalysed by 3-hydroxyacyl-[acyl-carrier-protein] dehydratase: fabZ.
(9) Enoylpimeloyl-[acp] methyl ester => Pimeloyl-[acyl-carrier protein] methyl ester. Reaction R10122. No gene is listed for this step.
(10) Pimeloyl-[acyl-carrier protein] methyl ester => Pimeloyl-[acyl-carrier protein]. Reaction R09725. No gene is listed for this step.

[Glutathione biosynthesis, glutamate => glutathione (module M00118, partly present)]
(1) L-Glutamate => gamma-L-Glutamyl-L-cysteine. ATP + L-Glutamate + L-Cysteine <=> ADP + Orthophosphate + gamma-L-Glutamyl-L-cysteine (R00894, EC 6.3.2.2). Catalysed by glutamate---cysteine ligase: gshF (TL13_1773).
(2) gamma-L-Glutamyl-L-cysteine => Glutathione. ATP + gamma-L-Glutamyl-L-cysteine + Glycine <=> ADP + Orthophosphate + Glutathione (R00497, EC 6.3.2.3). Catalysed by glutamate---cysteine ligase / glutathione synthase: gshF.

[Further reactions]
  L-Glutamate => L-Glutamyl-tRNA(Glu). tRNA(Glu) + L-Glutamate + ATP <=> L-Glutamyl-tRNA(Glu) + Diphosphate + AMP (R05578, EC 6.1.1.24). Catalysed by nondiscriminating glutamyl-tRNA synthetase: gltX (TL13_1829).
  5-Amino-6-(5'-phospho-D-ribitylamino)uracil => 5-Amino-6-(1-D-ribitylamino)uracil. 5-Amino-6-(5'-phospho-D-ribitylamino)uracil + H2O <=> 5-Amino-6-(1-D-ribitylamino)uracil + Orthophosphate (R07280, EC 3.1.3.104). Catalysed by 5-amino-6-(5-phospho-D-ribitylamino)uracil phosphatase: TL13_1577.
  Riboflavin => FMN. ATP + Riboflavin <=> ADP + FMN (R00549, EC 2.7.1.26). Catalysed by riboflavin kinase / FMN adenylyltransferase: ribC (TL13_0843).
  FMN => FAD. ATP + FMN <=> Diphosphate + FAD (R00161, EC 2.7.7.2). Catalysed by riboflavin kinase / FMN adenylyltransferase: ribC.
  Adenylyl-[sulfur-carrier protein] => Thiocarboxy-[sulfur-carrier protein]. [Enzyme]-S-sulfanylcysteine + Adenylyl-[sulfur-carrier protein] + Reduced acceptor <=> AMP + Thiocarboxy-[sulfur-carrier protein] + [Enzyme]-cysteine + Acceptor (R07461, EC 2.8.1.4). Catalysed by tRNA uracil 4-sulfurtransferase: thiI (TL13_1033).
  Nicotinate D-ribonucleotide => Deamino-NAD+. ATP + Nicotinate D-ribonucleotide <=> Diphosphate + Deamino-NAD+ (R03005, EC 2.7.7.18). Catalysed by nicotinate-nucleotide adenylyltransferase: nadD (TL13_0404).
  Deamino-NAD+ => NAD+. ATP + Deamino-NAD+ + Ammonia <=> AMP + Diphosphate + NAD+ (R00189, EC 6.3.1.5). Catalysed by NAD+ synthase: TL13_1478.
  D-Fructose 6-phosphate => D-Mannose 6-phosphate. D-Mannose 6-phosphate <=> D-Fructose 6-phosphate (R00772, EC 5.3.1.8). Catalysed by mannose-6-phosphate isomerase: TL13_1410.
  7,8-Dihydroneopterin => 6-(Hydroxymethyl)-7,8-dihydropterin. 7,8-Dihydroneopterin <=> Glycolaldehyde + 6-(Hydroxymethyl)-7,8-dihydropterin (R03504, EC 4.1.2.25). Catalysed by 7,8-dihydroneopterin aldolase/epimerase/oxygenase: folQ (TL13_0821).
  6-(Hydroxymethyl)-7,8-dihydropterin => Dihydropteroate. 6-(Hydroxymethyl)-7,8-dihydropterin + 4-Aminobenzoate <=> Dihydropteroate + H2O (R03066, EC 2.5.1.15). Catalysed by dihydropteroate synthase: folP (TL13_0820).
  6-Hydroxymethyl-7,8-dihydropterin diphosphate => Dihydropteroate. 6-Hydroxymethyl-7,8-dihydropterin diphosphate + 4-Aminobenzoate <=> Diphosphate + Dihydropteroate (R03067, EC 2.5.1.15). Catalysed by dihydropteroate synthase: folP.
  Dihydropteroate => Dihydrofolate. ATP + Dihydropteroate + L-Glutamate <=> ADP + Orthophosphate + Dihydrofolate (R02237, EC 6.3.2.12, 6.3.2.17). Catalysed by dihydrofolate synthase / folylpolyglutamate synthase: TL13_0069, TL13_0182.
  Dihydrofolate <=> Tetrahydrofolate. Tetrahydrofolate + NAD+ <=> Dihydrofolate + NADH + H+ (R00936, EC 1.5.1.3). Catalysed by dihydrofolate reductase: dyr (TL13_0981).
  Dihydrofolate <=> Tetrahydrofolate. Tetrahydrofolate + NADP+ <=> Dihydrofolate + NADPH + H+ (R00939, EC 1.5.1.3). Catalysed by dihydrofolate reductase: dyr.
  D-Glucose 1-phosphate => UDP-glucose. UTP + D-Glucose 1-phosphate <=> Diphosphate + UDP-glucose (R00289, EC 2.7.7.9). Catalysed by UTP--glucose-1-phosphate uridylyltransferase: hasC (TL13_1846).
  beta-D-Glucuronoside => D-Glucuronate. H2O + beta-D-Glucuronoside <=> D-Glucuronate + Alcohol (R01478, EC 3.2.1.31). Catalysed by beta-glucuronidase: uidA (TL13_0802).
  2-Oxo-3-hydroxy-4-phosphobutanoate <=> O-Phospho-4-hydroxy-L-threonine. O-Phospho-4-hydroxy-L-threonine + 2-Oxoglutarate <=> 2-Oxo-3-hydroxy-4-phosphobutanoate + L-Glutamate (R05085, EC 2.6.1.52). Catalysed by phosphoserine aminotransferase: serC (TL13_1113).
  2-Dehydropantoate => (R)-Pantoate. (R)-Pantoate + NADP+ <=> 2-Dehydropantoate + NADPH + H+ (R02472, EC 1.1.1.169). Catalysed by 2-dehydropantoate 2-reductase: TL13_0673.
  Thiamine => Thiamin diphosphate. ATP + Thiamine <=> AMP + Thiamin diphosphate (R00619, EC 2.7.6.2). Catalysed by thiamine pyrophosphokinase: thiN (TL13_1802).
  L-Valine <=> 3-Methyl-2-oxobutanoic acid. L-Valine + 2-Oxoglutarate <=> 3-Methyl-2-oxobutanoic acid + L-Glutamate (R01214, EC 2.6.1.42). Catalysed by branched-chain amino acid aminotransferase: TL13_1041.
  Dihydrolipoylprotein => Enzyme N6-(dihydrolipoyl)lysine. Dihydrolipoylprotein + Lipoyl-carrier protein E2 <=> Glycine cleavage system H + Enzyme N6-(dihydrolipoyl)lysine (R12432, EC 2.3.1.204). Catalysed by lipoyl-[GcvH]:protein N-lipoyltransferase: TL13_0330.
  Phylloquinone => Phylloquinol. Phylloquinone + NADH + H+ <=> Phylloquinol + NAD+ (R03816, EC 1.6.5.2). Catalysed by NAD(P)H dehydrogenase (quinone): TL13_1422.
  GTP => 7,8-Dihydroneopterin 3'-triphosphate. GTP + H2O <=> 7,8-Dihydroneopterin 3'-triphosphate + Formate (R00424, EC 3.5.4.16). Catalysed by GTP cyclohydrolase IA: folE (TL13_0819).
  Menaquinone => Menaquinol. Menaquinone + H+ + NADH <=> Menaquinol + NAD+ (R02964, EC 1.6.5.2). Catalysed by NAD(P)H dehydrogenase (quinone): TL13_1422.
  NAD+ => NADP+. ATP + NAD+ <=> ADP + NADP+ (R00104, EC 2.7.1.23). Catalysed by NAD+ kinase: ppnK (TL13_0882).
  Dihydrofolate <=> Folate. Dihydrofolate + NAD+ <=> Folate + NADH + H+ (R02235, EC 1.5.1.3). Catalysed by dihydrofolate reductase: dyr.
  Folate => Tetrahydrofolate. Tetrahydrofolate + 2 NAD+ <=> Folate + 2 NADH + 2 H+ (R00937, EC 1.5.1.3). Catalysed by dihydrofolate reductase: dyr.
  Tetrahydrofolate <=> THF-L-glutamate. ATP + Tetrahydrofolate + L-Glutamate <=> ADP + Orthophosphate + THF-L-glutamate (R00942, EC 6.3.2.17). Catalysed by dihydrofolate synthase / folylpolyglutamate synthase: TL13_0069, TL13_0182.
  Folate => Tetrahydrofolate. Tetrahydrofolate + 2 NADP+ <=> Folate + 2 NADPH + 2 H+ (R00940, EC 1.5.1.3). Catalysed by dihydrofolate reductase: dyr.
  Dihydrofolate <=> Folate. Dihydrofolate + NADP+ <=> Folate + NADPH + H+ (R02236, EC 1.5.1.3). Catalysed by dihydrofolate reductase: dyr.
  Enzyme N6-(dihydrolipoyl)lysine <=> Enzyme N6-(lipoyl)lysine. Enzyme N6-(dihydrolipoyl)lysine + NAD+ <=> Enzyme N6-(lipoyl)lysine + NADH + H+ (R07618, EC 1.8.1.4). Catalysed by dihydrolipoyl dehydrogenase: acoL (TL13_1626).
  Pyridoxal <=> Pyridoxal phosphate. ATP + Pyridoxal <=> ADP + Pyridoxal phosphate (R00174, EC 2.7.1.35). Catalysed by pyridoxine kinase: thrD (TL13_0346), TL13_1384.
  L-Methionine => S-Adenosyl-L-methionine. Orthophosphate + Diphosphate + S-Adenosyl-L-methionine <=> ATP + L-Methionine + H2O (R00177, EC 2.5.1.6). Catalysed by S-adenosylmethionine synthetase: metK (TL13_1423).
  Nicotinate => Nicotinate D-ribonucleotide. Nicotinate D-ribonucleotide + Diphosphate + ADP + Orthophosphate <=> Nicotinate + 5-Phospho-alpha-D-ribose 1-diphosphate + ATP + H2O + H+ (R01724, EC 6.3.4.21). Catalysed by nicotinate phosphoribosyltransferase: TL13_1477.
  Pyridoxine <=> Pyridoxine phosphate. ATP + Pyridoxine <=> ADP + Pyridoxine phosphate (R01909, EC 2.7.1.35). Catalysed by pyridoxine kinase: thrD, TL13_1384.
  L-Cysteine => [Enzyme]-S-sulfanylcysteine. [Enzyme]-cysteine + L-Cysteine <=> [Enzyme]-S-sulfanylcysteine + L-Alanine (R07460, EC 2.8.1.7). Catalysed by cysteine desulfurase: TL13_0878, TL13_1034.
  Octanoic acid => [Lipoyl-carrier protein E2]-N6-octanoyl-L-lysine. ATP + Octanoic acid + Lipoyl-carrier protein E2 <=> [Lipoyl-carrier protein E2]-N6-octanoyl-L-lysine + AMP + Diphosphate (R12429, EC 6.3.1.20). Catalysed by lipoate---protein ligase: TL13_0336, TL13_1624.
  7,8-Dihydrobiopterin => Tetrahydrobiopterin. Tetrahydrobiopterin + NADP+ <=> 7,8-Dihydrobiopterin + NADPH + H+ (R11765, EC 1.5.1.3). Catalysed by dihydrofolate reductase: dyr.
  THF-polyglutamate <=> THF-polyglutamate. ATP + THF-polyglutamate(n) + L-Glutamate <=> ADP + Orthophosphate + THF-polyglutamate(n+1) (R04241, EC 6.3.2.17). Catalysed by dihydrofolate synthase / folylpolyglutamate synthase: TL13_0069, TL13_0182.

[Modules complete in this genome]
  Adenine ribonucleotide biosynthesis, IMP => ADP,ATP (M00049)
  Pyrimidine ribonucleotide biosynthesis, UMP => UDP/UTP,CDP/CTP (M00052)
  C1-unit interconversion, prokaryotes (M00140)
  Coenzyme A biosynthesis, pantothenate => CoA (M00120)
